One subsystem of AGORA2 Escherichia coli KTE216, a genome-scale metabolic model of Escherichia coli KTE216, version 2.01: 16 reactions and 18 genes.

- ATP + 5-Phospho-alpha-D-ribose 1-diphosphate → Diphosphate + 1-(5-Phosphoribosyl)-ATP in the cytosol. ATP phosphoribosyltransferase (EC 2.4.2.17), encoded by 1181762.3.2729_1.peg. MetaNetX MNXR68424.
- H2O + 1-(5-Phosphoribosyl)-ATP → H+ + Diphosphate + 1-(5-Phosphoribosyl)-AMP in the cytosol. phosphoribosyl-ATP pyrophosphatase (EC 3.6.1.31), encoded by 1181762.3.2736_5_4.peg. MetaNetX MNXR4426.
- H2O + 1-(5-Phosphoribosyl)-AMP → 1-(5-Phosphoribosyl)-5-[(5-phosphoribosylamino)methylideneamino]imidazole-4-carboxamide in the cytosol. phosphoribosyl-AMP cyclohydrolase (EC 3.5.4.19), encoded by 1181762.3.2736_5_4.peg. MetaNetX MNXR4424.
- 1-(5-Phosphoribosyl)-5-[(5-phosphoribosylamino)methylideneamino]imidazole-4-carboxamide ⇌ 5-[(5-phospho-1-deoxyribulos-1-ylamino)methylideneamino]-1-(5-phosphoribosyl)imidazole-4-carboxamide in the cytosol. 1-(5-phosphoribosyl)-5-[(5-phosphoribosylamino)methylideneamino)imidazole-4-carboxamide isomerase (EC 5.3.1.16), encoded by 1181762.3.2734_6.peg. MetaNetX MNXR4439.
- L-glutamine + 5-[(5-phospho-1-deoxyribulos-1-ylamino)methylideneamino]-1-(5-phosphoribosyl)imidazole-4-carboxamide → 5-Amino-1-(5-Phospho-D-ribosyl)imidazole-4-carboxamide + D-erythro-1-(Imidazol-4-yl)glycerol 3-phosphate + L-glutamate + H+ in the cytosol. Imidazole-glycerol-3-phosphate synthase (EC 2.4.2.-), encoded by 1181762.3.2733_7.peg. MetaNetX MNXR31741.
- D-erythro-1-(Imidazol-4-yl)glycerol 3-phosphate → H2O + 3-(Imidazol-4-yl)-2-oxopropyl phosphate in the cytosol. imidazoleglycerol-phosphate dehydratase (EC 4.2.1.19), encoded by 1181762.3.2732_11_8.peg. MetaNetX MNXR3090.
- 2-Oxoglutarate + L-Histidinol phosphate ⇌ L-glutamate + 3-(Imidazol-4-yl)-2-oxopropyl phosphate in the cytosol. Histidinol-phosphate aminotransferase (EC 2.6.1.9), encoded by 1181762.3.2731_9.peg. MetaNetX MNXR31722.
- N-Formimidoyl-L-glutamate + H2O + H+ → Formamide + L-glutamate in the cytosol. formimidoylglutamase (EC 3.5.3.8), encoded by A177_RS20615. MetaNetX MNXR33152.
- H2O + L-Histidinol phosphate → L-Histidinol + phosphate in the cytosol. histidinol-phosphatase (EC 3.1.3.15), encoded by 1181762.3.2732_11_8.peg. MetaNetX MNXR2969.
- H2O + L-Histidinol + 2 NAD+ → 3 H+ + L-histidine + 2 NADH in the cytosol. histidinol dehydrogenase (EC 1.1.1.23), encoded by 1181762.3.2730_15.peg. MetaNetX MNXR2968.
- H+ + L-histidine → CO2 + Histamine in the cytosol. Histidine Decarboxylase (EC 4.1.1.22, 4.1.1.28), encoded by A177_RS20875 or WP_001005578.1. Rhea 20843; KEGG R01167; MetaNetX MNXR100581.
- L-Histidinol + NAD+ ⇌ H+ + L-Histidinal + NADH in the cytosol. L-histidinol:NAD+ oxidoreductase, encoded by (WP_001546022.1 or A177_RS06535) or (A177_RS06535 or WP_001546022.1). MetaNetX MNXR58251.
- H2O + L-Histidinal + NAD+ → 2 H+ + L-histidine + NADH in the cytosol. L-histidinal:NAD+ oxidoreductase, encoded by (A177_RS06535 or WP_001546022.1) or (WP_001546022.1 or A177_RS06535). MetaNetX MNXR59227.
- H2O + imidazole-4-acetaldehyde + NAD+ → 2 H+ + imidazol-4-ylacetate + NADH in the cytosol. Imidazole Acetaldeyde Dehydrogenase (EC 1.2.1.3), encoded by WP_001075677.1 or WP_000153502.1 or WP_000115931.1 or WP_000183978.1. Rhea 31062; KEGG R04065; MetaNetX MNXR95745.
- H2O + Indole-3-acetamide → indole-3-acetate + Ammonium in the cytosol. iad[c] amidohydrolase (EC 3.5.1.4), encoded by A177_RS16260. MetaNetX MNXR81679.
- H2O + N-Formyl-L-aspartate ⇌ L-aspartate + Formate in the cytosol. N-Formyl-L-aspartate amidohydrolase, encoded by A177_RS08450.

Subsystem: Histidine metabolism